P3_A9 (Mvgnu/glyclact): Phenylalanine, tyrosine and tryptophan biosynthesis
Organism: an organism or community that the file does not name
3 reactions and 2 genes.
The model file names no subsystems; reactions are grouped by the subsystem or pathway that their identifiers have in BiGG, VMH, KEGG or MetaCyc, so a group may be only a fragment of its pathway.

- Chorismate + Ammonium => Anthranilate + H2O + H+ + Pyruvate in the cytosol. Anthranilate synthase 2 (EC 4.1.3.27), encoded by IEIDKBMP_02837 or IEIDKBMP_05854. KEGG R00985; MetaNetX MNXR95844.
- 3-(4-Hydroxyphenyl)pyruvate + H+ <=> 4-Hydroxyphenylacetaldehyde + CO2 in the cytosol. C4HP, no gene assigned.
- L-Phenylalanine <=> D-phenylalanine + 2 H+ in the cytosol. Phenylalanine racemase, no gene assigned.

Genes: IEIDKBMP_02837, IEIDKBMP_05854